Organism: Rattus norvegicus
Category: Metabolic

## Summary
A triglyceride (TG, triacylglycerol, TAG, or triacylglyceride) is an ester derived from glycerol and three fatty acids. Triglycerides are the main constituents of body fat in humans and other animals, as well as vegetable fat. They are also present in the blood to enable the bidirectional transference of adipose fat and blood glucose from the liver, and are a major component of human skin oils (Wikipedia). De novo biosynthesis of triglycerides is also known as the phosphatidic acid pathway, and it is mainly associated with the liver and adipose tissue. All membrane-localized enzymes are coloured dark green in the image. First, dihydroxyacetone phosphate (or glycerone phosphate) from glycolysis is used by the cytosolic enzyme glycerol-3-phosphate dehydrogenase [NAD(+)] to synthesize sn-glycerol 3-phosphate. Second, the mitochondrial outer membrane enzyme glycerol-3-phosphate acyltransferase esterifies an acyl-group to the sn-1 position of sn-glycerol 3-phosphate to form 1-acyl-sn-glycerol 3-phosphate (lysophosphatidic acid or LPA). The next three steps are localized to the endoplasmic reticulum membrane. The enzyme 1-acyl-sn-glycerol-3-phosphate acyltransferase converts LPA into phosphatidic acid (1,2-diacyl-sn-glycerol 3-phosphate) by esterifying an acyl-group to the sn-2 position of the glycerol backbone. Next, magnesium-dependent phosphatidate phosphatase catalyzes the conversion of phosphatidic acid into diacylglycerol. Last, the enzyme diacylglycerol O-acyltransferase synthesizes triacylglycerol from diacylglycerol and a fatty acyl-CoA.

## Reactions
1. NADH + Dihydroxyacetone phosphate + Hydrogen Ion => NAD + Glycerol 3-phosphate; catalysed by Glycerol-3-phosphate dehydrogenase [NAD(+)], cytoplasmic (Gpd1l)
2. Isoeicosanoyl-CoA + Glycerol 3-phosphate => Coenzyme A + LPA(i-20:0/0:0); catalysed by Glycerol-3-phosphate acyltransferase 2, mitochondrial (Gpat2)
3. Transport: LPA(i-20:0/0:0) [Mitochondrial Outer Membrane] => LPA(i-20:0/0:0) [Endoplasmic Reticulum Membrane]
4. LPA(i-20:0/0:0) + Stearoyl-CoA => Coenzyme A + PA(i-20:0/18:0); catalysed by 1-acylglycerol-3-phosphate O-acyltransferase 1
5. PA(i-20:0/18:0) + Water => DG(i-20:0/18:0/0:0) + Phosphate; catalysed by Lipin 2
6. Isododecanoyl-CoA + DG(i-20:0/18:0/0:0) => Coenzyme A + TG(i-20:0/18:0/i-12:0); catalysed by Diacylglycerol O-acyltransferase (Dgat1)

## Linked pathways
Glycolysis via Dihydroxyacetone phosphate

## Proteins
Glycerol-3-phosphate dehydrogenase [NAD(+)] (Gpd1l, D3ZAP9); Glycerol-3-phosphate acyltransferase 2, mitochondrial (Gpat2, D3ZI76); 1-acylglycerol-3-phosphate O-acyltransferase 1; Lipin 2; Diacylglycerol O-acyltransferase 1 (Dgat1, Q9ERM3)

## Metabolites
Coenzyme A; DG(i-20:0/18:0/0:0); Dihydroxyacetone phosphate; Glycerol 3-phosphate; Hydrogen Ion; Isododecanoyl-CoA; Isoeicosanoyl-CoA; LPA(i-20:0/0:0); NAD; NADH; PA(i-20:0/18:0); Phosphate; Stearoyl-CoA; TG(i-20:0/18:0/i-12:0); Water

Pathway: De Novo Triacylglycerol Biosynthesis TG(i-20:0/18:0/i-12:0) (SMP0107424, PW108465)